Glycerophospholipid metabolism in an organism or community that the file does not name (part 1 of 2)
Subsystem of E. coli iJR904 (bioasp/meneco-pp), a genome-scale metabolic model of an organism or community that the file does not name. It holds 221 reactions.
The model file names no subsystems; reactions are grouped by the subsystem or pathway that their identifiers have in BiGG, VMH, KEGG or MetaCyc, so a group may be only a fragment of its pathway.

1. Acyl-(acyl carrier protein):phosphate acyltransferase (C12:0) (ACPPAT120)
   Dodecanoyl-ACP (n-C12:0ACP) + H+ + Phosphate -> ACP + Dodecanoly-phosphate (n-C12:0)  (cytosol)

2. Acyl-phosphate:glycerol-3-phosphate acyltransferase (C12:0) (APG3PAT120)
   Dodecanoly-phosphate (n-C12:0) + Glycerol 3-phosphate -> H+ + Phosphate + 1-dodecanoyl-sn-glycerol 3-phosphate  (cytosol)

3. 1-tetradecanoyl-sn-glycerol 3-phosphate O-acyltransferase (n-C12:0) (AGPAT120), EC 2.3.1.51
   1-dodecanoyl-sn-glycerol 3-phosphate + Dodecanoyl-ACP (n-C12:0ACP) -> ACP + 1,2-didodecanoyl-sn-glycerol 3-phosphate  (cytosol)

4. CDP-diacylglycerol synthetase (n-C12:0) (DASYN120), EC 2.7.7.41
   CTP C9H12N3O14P3 + H+ + 1,2-didodecanoyl-sn-glycerol 3-phosphate -> CDP-1,2-didodecanoylglycerol + Diphosphate  (cytosol)

5. CDP-Diacylglycerol pyrophostatase (n-C12:0) (CDAPPA120), EC 3.6.1.26
   CDP-1,2-didodecanoylglycerol + H2O -> 2 H+ + 1,2-didodecanoyl-sn-glycerol 3-phosphate + CMP C9H12N3O8P  (cytosol)

6. Phosphatidylglycerol synthase (n-C12:0) (PGSA120), EC 2.7.8.5
   CDP-1,2-didodecanoylglycerol + Glycerol 3-phosphate -> H+ + CMP C9H12N3O8P + Phosphatidylglycerophosphate (didodecanoyl, n-C12:0)  (cytosol)

7. Phosphatidylglycerol phosphate phosphatase (n-C14:0) (PGPP120), EC 3.1.3.27
   H2O + Phosphatidylglycerophosphate (didodecanoyl, n-C12:0) -> Phosphatidylglycerol (didodecanoyl, n-C12:0) + Phosphate  (cytosol)

8. Lysophospholipase L2 (acyltransferase, 2-acyl-glycerophosphoethanolamine, n-C12:0) (LPLIPAL2ATE120)
   2-Acyl-sn-glycero-3-phosphoethanolamine (n-C12:0) + Phosphatidylglycerol (didodecanoyl, n-C12:0) -> Sn-Glycero-3-phosphoethanolamine + Acyl phosphatidylglycerol (n-C12:0)  (cytosol)

9. Glycerophosphodiester phosphodiesterase (Glycerophosphoethanolamine) (GPDDA2), EC 3.1.4.2, 3.1.4.46
   Sn-Glycero-3-phosphoethanolamine + H2O -> H+ + Glycerol 3-phosphate + Ethanolamine  (cytosol)

10. Acyl-phosphate:glycerol-3-phosphate acyltransferase (C14:1) (APG3PAT141)
   Glycerol 3-phosphate + Tetradecanoyl-phosphate (n-C14:1) -> H+ + Phosphate + 1-tetradec-7-enoyl-sn-glycerol 3-phosphate  (cytosol)

11. 1-tetradec-7-enoyl-sn-glycerol 3-phosphate O-acyltransferase (n-C14:1) (AGPAT141), EC 2.3.1.51
   1-tetradec-7-enoyl-sn-glycerol 3-phosphate + Cis-tetradec-7-enoyl-[acyl-carrier protein] (n-C14:1) -> 1,2-ditetradec-7-enoyl-sn-glycerol 3-phosphate + ACP  (cytosol)

12. CDP-diacylglycerol synthetase (n-C14:1) (DASYN141), EC 2.7.7.41
   CTP C9H12N3O14P3 + H+ + 1,2-ditetradec-7-enoyl-sn-glycerol 3-phosphate -> CDP-1,2-ditetradec-7-enoylglycerol + Diphosphate  (cytosol)

13. CDP-Diacylglycerol pyrophostatase (n-C14:1) (CDAPPA141), EC 3.6.1.26
   CDP-1,2-ditetradec-7-enoylglycerol + H2O -> 2 H+ + 1,2-ditetradec-7-enoyl-sn-glycerol 3-phosphate + CMP C9H12N3O8P  (cytosol)

14. Phosphatidylglycerol synthase (n-C14:1) (PGSA141)
   CDP-1,2-ditetradec-7-enoylglycerol + Glycerol 3-phosphate -> Phosphatidylglycerophosphate (ditetradec-7-enoyl, n-C14:1) + H+ + CMP C9H12N3O8P  (cytosol)

15. Phosphatidylserine syntase (n-C14:1) (PSSA141)
   CDP-1,2-ditetradec-7-enoylglycerol + ser-L -> H+ + Phosphatidylserine (ditetradec-7-enoyl, n-C14:1) + CMP C9H12N3O8P  (cytosol)

16. Phosphatidylserine decarboxylase (n-C14:1) (PSD141)
   H+ + Phosphatidylserine (ditetradec-7-enoyl, n-C14:1) -> CO2 + Phosphatidylethanolamine (ditetradec-7-enoyl, n-C14:1)  (cytosol)

17. Acyl-phosphate:glycerol-3-phosphate acyltransferase (C16:0) (APG3PAT160)
   Glycerol 3-phosphate + Hexadecanoyl-phosphate (n-C16:0) -> H+ + Phosphate + 1-hexadecanoyl-sn-glycerol 3-phosphate  (cytosol)

18. 1-hexadecanoyl-sn-glycerol 3-phosphate O-acyltransferase (n-C16:0) (AGPAT160), EC 2.3.1.51
   1-hexadecanoyl-sn-glycerol 3-phosphate + Palmitoyl-ACP (n-C16:0ACP) -> ACP + 1,2-dihexadecanoyl-sn-glycerol 3-phosphate  (cytosol)

19. CDP-diacylglycerol synthetase (n-C16:0) (DASYN160), EC 2.7.7.41
   CTP C9H12N3O14P3 + H+ + 1,2-dihexadecanoyl-sn-glycerol 3-phosphate -> CDP-1,2-dihexadecanoylglycerol + Diphosphate  (cytosol)

20. CDP-Diacylglycerol pyrophostatase (n-C16:0) (CDAPPA160), EC 3.6.1.26
   CDP-1,2-dihexadecanoylglycerol + H2O -> 2 H+ + CMP C9H12N3O8P + 1,2-dihexadecanoyl-sn-glycerol 3-phosphate  (cytosol)

21. Phosphatidate phosphatase (n-C16:0) (PAPA160), EC 3.1.3.4
   H2O + 1,2-dihexadecanoyl-sn-glycerol 3-phosphate -> Phosphate + 1,2-Diacyl-sn-glycerol (dihexadecanoyl, n-C16:0)  (cytosol)

22. Diacylglycerol kinase (n-C16:0) (DAGK160), EC 2.7.1.107
   1,2-Diacyl-sn-glycerol (dihexadecanoyl, n-C16:0) + ATP C10H12N5O13P3 -> ADP C10H12N5O10P2 + H+ + 1,2-dihexadecanoyl-sn-glycerol 3-phosphate  (cytosol)

23. Phosphatidylglycerol synthase (n-C16:0) (PGSA160), EC 2.7.8.5
   CDP-1,2-dihexadecanoylglycerol + Glycerol 3-phosphate -> H+ + Phosphatidylglycerophosphate (dihexadecanoyl, n-C16:0) + CMP C9H12N3O8P  (cytosol)

24. Phosphatidylglycerol phosphate phosphatase (n-C16:0) (PGPP160), EC 3.1.3.27
   H2O + Phosphatidylglycerophosphate (dihexadecanoyl, n-C16:0) -> Phosphatidylglycerol (dihexadecanoyl, n-C16:0) + Phosphate  (cytosol)

25. Lysophospholipase L2 (acyltransferase, 2-acyl-glycerophosphoethanolamine, n-C16:0) (LPLIPAL2ATE160)
   2-Acyl-sn-glycero-3-phosphoethanolamine (n-C16:0) + Phosphatidylglycerol (dihexadecanoyl, n-C16:0) -> Sn-Glycero-3-phosphoethanolamine + Acyl phosphatidylglycerol (n-C16:0)  (cytosol)

26. Lysophospholipase L2 (acyltransferase, 2-acyl-glycerophosphoglycerol, n-C16:0) (LPLIPAL2ATG160)
   2-Acyl-sn-glycero-3-phosphoglycerol (n-C16:0) + Phosphatidylglycerol (dihexadecanoyl, n-C16:0) -> Glycerophosphoglycerol + Acyl phosphatidylglycerol (n-C16:0)  (cytosol)

27. Glycerophosphodiester phosphodiesterase (Glycerophosphoglycerol) (GPDDA4), EC 3.1.4.46
   Glycerophosphoglycerol + H2O -> H+ + Glycerol 3-phosphate + Glycerol  (cytosol)

28. Acyl-phosphate:glycerol-3-phosphate acyltransferase (C16:1) (APG3PAT161)
   Glycerol 3-phosphate + Hexadecanoyl-phosphate (n-C16:1) -> H+ + 1-hexadec-9-enoyl-sn-glycerol 3-phosphate + Phosphate  (cytosol)

29. 1-hexadec-7-enoyl-sn-glycerol 3-phosphate O-acyltransferase (n-C16:1) (AGPAT161), EC 2.3.1.51
   1-hexadec-9-enoyl-sn-glycerol 3-phosphate + Cis-hexadec-9-enoyl-[acyl-carrier protein] (n-C16:1) -> ACP + 1,2-dihexadec-9-enoyl-sn-glycerol 3-phosphate  (cytosol)

30. CDP-diacylglycerol synthetase (n-C16:1) (DASYN161), EC 2.7.7.41
   CTP C9H12N3O14P3 + H+ + 1,2-dihexadec-9-enoyl-sn-glycerol 3-phosphate -> CDP-1,2-dihexadec-9-enoylglycerol + Diphosphate  (cytosol)

31. CDP-Diacylglycerol pyrophostatase (n-C16:1) (CDAPPA161), EC 3.6.1.26
   CDP-1,2-dihexadec-9-enoylglycerol + H2O -> 2 H+ + 1,2-dihexadec-9-enoyl-sn-glycerol 3-phosphate + CMP C9H12N3O8P  (cytosol)

32. Phosphatidate phosphatase (n-C16:1) (PAPA161)
   H2O + 1,2-dihexadec-9-enoyl-sn-glycerol 3-phosphate -> 1,2-Diacyl-sn-glycerol (dihexadec-9-enoyl, n-C16:1) + Phosphate  (cytosol)

33. Diacylglycerol kinase (n-C16:1) (DAGK161)
   1,2-Diacyl-sn-glycerol (dihexadec-9-enoyl, n-C16:1) + ATP C10H12N5O13P3 -> ADP C10H12N5O10P2 + H+ + 1,2-dihexadec-9-enoyl-sn-glycerol 3-phosphate  (cytosol)

34. Phosphatidylglycerol synthase (n-C16:1) (PGSA161), EC 2.7.8.5
   CDP-1,2-dihexadec-9-enoylglycerol + Glycerol 3-phosphate -> H+ + Phosphatidylglycerophosphate (dihexadec-9-enoyl, n-C16:1) + CMP C9H12N3O8P  (cytosol)

35. Phosphatidylglycerol phosphate phosphatase (n-C16:1) (PGPP161), EC 3.1.3.27
   H2O + Phosphatidylglycerophosphate (dihexadec-9-enoyl, n-C16:1) -> Phosphate + Phosphatidylglycerol (dihexadec-9-enoyl, n-C16:1)  (cytosol)

36. Lysophospholipase L2 (acyltransferase, 2-acyl-glycerophosphoethanolamine, n-C16:1) (LPLIPAL2ATE161)
   2-Acyl-sn-glycero-3-phosphoethanolamine (n-C16:1) + Phosphatidylglycerol (dihexadec-9-enoyl, n-C16:1) -> Sn-Glycero-3-phosphoethanolamine + Acyl phosphatidylglycerol (n-C16:1)  (cytosol)

37. Lysophospholipase L2 (acyltransferase, 2-acyl-glycerophosphoglycerol, n-C16:1) (LPLIPAL2ATG161)
   2-Acyl-sn-glycero-3-phosphoglycerol (n-C16:1) + Phosphatidylglycerol (dihexadec-9-enoyl, n-C16:1) -> Acyl phosphatidylglycerol (n-C16:1) + Glycerophosphoglycerol  (cytosol)

38. Phosphatidylserine syntase (n-C16:1) (PSSA161), EC 2.7.8.8
   CDP-1,2-dihexadec-9-enoylglycerol + ser-L -> H+ + Phosphatidylserine (dihexadec-9-enoyl, n-C16:1) + CMP C9H12N3O8P  (cytosol)

39. Acyl-phosphate:glycerol-3-phosphate acyltransferase (C18:0) (APG3PAT180)
   Glycerol 3-phosphate + Octadecanoyl-phosphate (n-C18:0) -> H+ + 1-octadecanoyl-sn-glycerol 3-phosphate + Phosphate  (cytosol)

40. 1-octadecanoyl-sn-glycerol 3-phosphate O-acyltransferase (n-C18:0) (AGPAT180), EC 2.3.1.51
   1-octadecanoyl-sn-glycerol 3-phosphate + Octadecanoyl-ACP (n-C18:0ACP) -> ACP + 1,2-dioctadecanoyl-sn-glycerol 3-phosphate  (cytosol)

41. CDP-diacylglycerol synthetase (n-C18:0) (DASYN180), EC 2.7.7.41
   CTP C9H12N3O14P3 + H+ + 1,2-dioctadecanoyl-sn-glycerol 3-phosphate -> Diphosphate + CDP-1,2-dioctadecanoylglycerol  (cytosol)

42. CDP-Diacylglycerol pyrophostatase (n-C18:0) (CDAPPA180), EC 3.6.1.26
   CDP-1,2-dioctadecanoylglycerol + H2O -> 2 H+ + CMP C9H12N3O8P + 1,2-dioctadecanoyl-sn-glycerol 3-phosphate  (cytosol)

43. Phosphatidate phosphatase (n-C18:0) (PAPA180)
   H2O + 1,2-dioctadecanoyl-sn-glycerol 3-phosphate -> Phosphate + 1,2-Diacyl-sn-glycerol (dioctadecanoyl, n-C18:0)  (cytosol)

44. Diacylglycerol kinase (n-C18:0) (DAGK180)
   1,2-Diacyl-sn-glycerol (dioctadecanoyl, n-C18:0) + ATP C10H12N5O13P3 -> ADP C10H12N5O10P2 + H+ + 1,2-dioctadecanoyl-sn-glycerol 3-phosphate  (cytosol)

45. Phosphatidylglycerol synthase (n-C18:0) (PGSA180), EC 2.7.8.5
   CDP-1,2-dioctadecanoylglycerol + Glycerol 3-phosphate -> Phosphatidylglycerophosphate (dioctadecanoyl, n-C18:0) + H+ + CMP C9H12N3O8P  (cytosol)

46. Phosphatidylglycerol phosphate phosphatase (n-C18:0) (PGPP180), EC 3.1.3.27
   H2O + Phosphatidylglycerophosphate (dioctadecanoyl, n-C18:0) -> Phosphatidylglycerol (dioctadecanoyl, n-C18:0) + Phosphate  (cytosol)

47. Lysophospholipase L2 (acyltransferase, 2-acyl-glycerophosphoethanolamine, n-C18:0) (LPLIPAL2ATE180)
   2-Acyl-sn-glycero-3-phosphoethanolamine (n-C18:0) + Phosphatidylglycerol (dioctadecanoyl, n-C18:0) -> Sn-Glycero-3-phosphoethanolamine + Acyl phosphatidylglycerol (n-C18:0)  (cytosol)

48. Lysophospholipase L2 (acyltransferase, 2-acyl-glycerophosphoglycerol, n-C18:0) (LPLIPAL2ATG180)
   2-Acyl-sn-glycero-3-phosphoglycerol (n-C18:0) + Phosphatidylglycerol (dioctadecanoyl, n-C18:0) -> Glycerophosphoglycerol + Acyl phosphatidylglycerol (n-C18:0)  (cytosol)

49. Phosphatidylserine syntase (n-C18:0) (PSSA180), EC 2.7.8.8
   CDP-1,2-dioctadecanoylglycerol + ser-L -> H+ + Phosphatidylserine (dioctadecanoyl, n-C18:0) + CMP C9H12N3O8P  (cytosol)

50. Glycerol-3-phosphate acyltransferase (C12:0) (G3PAT120), EC 2.3.1.15
   Dodecanoyl-ACP (n-C12:0ACP) + Glycerol 3-phosphate -> ACP + 1-dodecanoyl-sn-glycerol 3-phosphate  (cytosol)

51. Glycerol-3-phosphate acyltransferase (C14:0) (G3PAT140), EC 2.3.1.15
   Glycerol 3-phosphate + Myristoyl-ACP (n-C14:0ACP) -> 1-tetradecanoyl-sn-glycerol 3-phosphate + ACP  (cytosol)

52. 1-tetradecanoyl-sn-glycerol 3-phosphate O-acyltransferase (n-C14:0) (AGPAT140), EC 2.3.1.51
   1-tetradecanoyl-sn-glycerol 3-phosphate + Myristoyl-ACP (n-C14:0ACP) -> 1,2-ditetradecanoyl-sn-glycerol 3-phosphate + ACP  (cytosol)

53. CDP-diacylglycerol synthetase (n-C14:0) (DASYN140), EC 2.7.7.41
   CTP C9H12N3O14P3 + H+ + 1,2-ditetradecanoyl-sn-glycerol 3-phosphate -> CDP-1,2-ditetradecanoylglycerol + Diphosphate  (cytosol)

54. CDP-Diacylglycerol pyrophostatase (n-C14:0) (CDAPPA140), EC 3.6.1.26
   CDP-1,2-ditetradecanoylglycerol + H2O -> 1,2-ditetradecanoyl-sn-glycerol 3-phosphate + 2 H+ + CMP C9H12N3O8P  (cytosol)

55. Phosphatidate phosphatase (n-C14:0) (PAPA140)
   H2O + 1,2-ditetradecanoyl-sn-glycerol 3-phosphate -> 1,2-Diacyl-sn-glycerol (ditetradecanoyl, n-C14:0) + Phosphate  (cytosol)

56. Diacylglycerol kinase (n-C14:0) (DAGK140)
   1,2-Diacyl-sn-glycerol (ditetradecanoyl, n-C14:0) + ATP C10H12N5O13P3 -> 1,2-ditetradecanoyl-sn-glycerol 3-phosphate + ADP C10H12N5O10P2 + H+  (cytosol)

57. Phosphatidylglycerol synthase (n-C14:0) (PGSA140)
   CDP-1,2-ditetradecanoylglycerol + Glycerol 3-phosphate -> H+ + Phosphatidylglycerophosphate (ditetradecanoyl, n-C14:0) + CMP C9H12N3O8P  (cytosol)

58. Phosphatidylglycerol phosphate phosphatase (n-C14:0) (PGPP140)
   H2O + Phosphatidylglycerophosphate (ditetradecanoyl, n-C14:0) -> Phosphate + Phosphatidylglycerol (ditetradecanoyl, n-C14:0)  (cytosol)

59. Lysophospholipase L2 (acyltransferase, 2-acyl-glycerophosphoethanolamine, n-C14:0) (LPLIPAL2ATE140)
   2-Acyl-sn-glycero-3-phosphoethanolamine (n-C14:0) + Phosphatidylglycerol (ditetradecanoyl, n-C14:0) -> Sn-Glycero-3-phosphoethanolamine + Acyl phosphatidylglycerol (n-C14:0)  (cytosol)

60. Lysophospholipase L2 (acyltransferase, 2-acyl-glycerophosphoglycerol, n-C14:0) (LPLIPAL2ATG140)
   2-Acyl-sn-glycero-3-phosphoglycerol (n-C14:0) + Phosphatidylglycerol (ditetradecanoyl, n-C14:0) -> Glycerophosphoglycerol + Acyl phosphatidylglycerol (n-C14:0)  (cytosol)

61. Phosphatidylserine syntase (n-C14:0) (PSSA140)
   CDP-1,2-ditetradecanoylglycerol + ser-L -> H+ + Phosphatidylserine (ditetradecanoyl, n-C14:0) + CMP C9H12N3O8P  (cytosol)

62. Phosphatidylserine decarboxylase (n-C14:0) (PSD140)
   H+ + Phosphatidylserine (ditetradecanoyl, n-C14:0) -> CO2 + Phosphatidylethanolamine (ditetradecanoyl, n-C14:0)  (cytosol)

63. Glycerol-3-phosphate acyltransferase (C14:1) (G3PAT141), EC 2.3.1.15
   Glycerol 3-phosphate + Cis-tetradec-7-enoyl-[acyl-carrier protein] (n-C14:1) -> ACP + 1-tetradec-7-enoyl-sn-glycerol 3-phosphate  (cytosol)

64. Glycerol-3-phosphate acyltransferase (C16:0) (G3PAT160), EC 2.3.1.15
   Glycerol 3-phosphate + Palmitoyl-ACP (n-C16:0ACP) -> ACP + 1-hexadecanoyl-sn-glycerol 3-phosphate  (cytosol)

65. Glycerol-3-phosphate acyltransferase (C16:1) (G3PAT161), EC 2.3.1.15
   Glycerol 3-phosphate + Cis-hexadec-9-enoyl-[acyl-carrier protein] (n-C16:1) -> 1-hexadec-9-enoyl-sn-glycerol 3-phosphate + ACP  (cytosol)

66. Glycerol-3-phosphate acyltransferase (C18:0) (G3PAT180), EC 2.3.1.15
   Glycerol 3-phosphate + Octadecanoyl-ACP (n-C18:0ACP) -> 1-octadecanoyl-sn-glycerol 3-phosphate + ACP  (cytosol)

67. Glycerol-3-phosphate acyltransferase (C18:1) (G3PAT181), EC 2.3.1.15
   Glycerol 3-phosphate + Cis-octadec-11-enoyl-[acyl-carrier protein] (n-C18:1) -> 1-octadec-11-enoyl-sn-glycerol 3-phosphate + ACP  (cytosol)

68. 1-octadec-7-enoyl-sn-glycerol 3-phosphate O-acyltransferase (n-C18:1) (AGPAT181), EC 2.3.1.51
   1-octadec-11-enoyl-sn-glycerol 3-phosphate + Cis-octadec-11-enoyl-[acyl-carrier protein] (n-C18:1) -> 1,2-dioctadec-11-enoyl-sn-glycerol 3-phosphate + ACP  (cytosol)

69. CDP-diacylglycerol synthetase (n-C18:1) (DASYN181), EC 2.7.7.41
   CTP C9H12N3O14P3 + H+ + 1,2-dioctadec-11-enoyl-sn-glycerol 3-phosphate -> CDP-1,2-dioctadec-11-enoylglycerol + Diphosphate  (cytosol)

70. CDP-Diacylglycerol pyrophostatase (n-C18:1) (CDAPPA181), EC 3.6.1.26
   CDP-1,2-dioctadec-11-enoylglycerol + H2O -> 1,2-dioctadec-11-enoyl-sn-glycerol 3-phosphate + 2 H+ + CMP C9H12N3O8P  (cytosol)

71. Phosphatidate phosphatase (n-C18:1) (PAPA181)
   H2O + 1,2-dioctadec-11-enoyl-sn-glycerol 3-phosphate -> 1,2-Diacyl-sn-glycerol (dioctadec-11-enoyl, n-C18:1) + Phosphate  (cytosol)

72. Diacylglycerol kinase (n-C18:1) (DAGK181)
   1,2-Diacyl-sn-glycerol (dioctadec-11-enoyl, n-C18:1) + ATP C10H12N5O13P3 -> 1,2-dioctadec-11-enoyl-sn-glycerol 3-phosphate + ADP C10H12N5O10P2 + H+  (cytosol)

73. Phosphatidylglycerol synthase (n-C18:1) (PGSA181), EC 2.7.8.5
   CDP-1,2-dioctadec-11-enoylglycerol + Glycerol 3-phosphate -> H+ + CMP C9H12N3O8P + Phosphatidylglycerophosphate (dioctadec-11-enoyl, n-C18:1)  (cytosol)

74. Phosphatidylglycerol phosphate phosphatase (n-C18:1) (PGPP181), EC 3.1.3.27
   H2O + Phosphatidylglycerophosphate (dioctadec-11-enoyl, n-C18:1) -> Phosphate + Phosphatidylglycerol (dioctadec-11-enoyl, n-C18:1)  (cytosol)

75. Cyclopropane fatty acid synthase (Phosphatidylglycerol, n-C18:0) (CFAS180G), EC 2.1.1.79
   2 S-Adenosyl-L-methionine + Phosphatidylglycerol (dioctadec-11-enoyl, n-C18:1) -> 2 H+ + Cyclopropane phosphatidylglycerol (dioctadec-11,12-cyclo-anoyl, n-C18:0 cyclo) + 2 S-Adenosyl-L-homocysteine  (cytosol)

76. Lysophospholipase L2 (acyltransferase, 2-acyl-glycerophosphoethanolamine, n-C18:1) (LPLIPAL2ATE181)
   2-Acyl-sn-glycero-3-phosphoethanolamine (n-C18:1) + Phosphatidylglycerol (dioctadec-11-enoyl, n-C18:1) -> Sn-Glycero-3-phosphoethanolamine + Acyl phosphatidylglycerol (n-C18:1)  (cytosol)

77. Lysophospholipase L2 (acyltransferase, 2-acyl-glycerophosphoglycerol, n-C18:1) (LPLIPAL2ATG181)
   2-Acyl-sn-glycero-3-phosphoglycerol (n-C18:1) + Phosphatidylglycerol (dioctadec-11-enoyl, n-C18:1) -> Glycerophosphoglycerol + Acyl phosphatidylglycerol (n-C18:1)  (cytosol)

78. Phosphatidylserine syntase (n-C18:1) (PSSA181), EC 2.7.8.8
   CDP-1,2-dioctadec-11-enoylglycerol + ser-L -> H+ + Phosphatidylserine (dioctadec-11-enoyl, n-C18:1) + CMP C9H12N3O8P  (cytosol)

79. Phosphatidylserine decarboxylase (n-C18:1) (PSD181), EC 4.1.1.65
   H+ + Phosphatidylserine (dioctadec-11-enoyl, n-C18:1) -> CO2 + Phosphatidylethanolamine (dioctadec-11-enoyl, n-C18:1)  (cytosol)

80. Phosphatidylserine syntase (n-C16:0) (PSSA160), EC 2.7.8.8
   CDP-1,2-dihexadecanoylglycerol + ser-L -> Phosphatidylserine (dihexadecanoyl, n-C16:0) + H+ + CMP C9H12N3O8P  (cytosol)

81. Phosphatidylserine decarboxylase (n-C16:0) (PSD160), EC 4.1.1.65
   H+ + Phosphatidylserine (dihexadecanoyl, n-C16:0) -> CO2 + Phosphatidylethanolamine (dihexadecanoyl, n-C16:0)  (cytosol)

82. Phosphatidylserine syntase (n-C12:0) (PSSA120), EC 2.7.8.8
   CDP-1,2-didodecanoylglycerol + ser-L -> H+ + Phosphatidylserine (didodecanoyl, n-C12:0) + CMP C9H12N3O8P  (cytosol)

83. Phosphatidylserine decarboxylase (n-C12:0) (PSD120), EC 4.1.1.65
   H+ + Phosphatidylserine (didodecanoyl, n-C12:0) -> CO2 + Phosphatidylethanolamine (didodecanoyl, n-C12:0)  (cytosol)

84. Acylphosphatase (C12:0) (APH120)
   Dodecanoly-phosphate (n-C12:0) + H2O -> Dodecanoate (n-C12:0) + 2 H+ + Phosphate  (cytosol)

85. 2-acyl-glycerophospho-ethanolamine acyltransferase (n-C12:0) (2AGPEAT120)
   2-Acyl-sn-glycero-3-phosphoethanolamine (n-C12:0) + ATP C10H12N5O13P3 + Dodecanoate (n-C12:0) -> Diphosphate + AMP C10H12N5O7P + Phosphatidylethanolamine (didodecanoyl, n-C12:0)  (cytosol)

86. 2-acyl-glycerophospho-glycerol acyltransferase (n-C12:0) (2AGPGAT120)
   2-Acyl-sn-glycero-3-phosphoglycerol (n-C12:0) + ATP C10H12N5O13P3 + Dodecanoate (n-C12:0) -> Phosphatidylglycerol (didodecanoyl, n-C12:0) + Diphosphate + AMP C10H12N5O7P  (cytosol)

87. Acyl-(acyl carrier protein):phosphate acyltransferase (C14:0) (ACPPAT140)
   H+ + Myristoyl-ACP (n-C14:0ACP) + Phosphate -> ACP + Tetradecanoyl-phosphate (n-C14:0)  (cytosol)

88. Acylphosphatase (C14:0) (APH140)
   H2O + Tetradecanoyl-phosphate (n-C14:0) -> 2 H+ + Tetradecanoate (n-C14:0) + Phosphate  (cytosol)

89. 2-acyl-glycerophospho-ethanolamine acyltransferase (n-C14:0) (2AGPEAT140)
   2-Acyl-sn-glycero-3-phosphoethanolamine (n-C14:0) + ATP C10H12N5O13P3 + Tetradecanoate (n-C14:0) -> Phosphatidylethanolamine (ditetradecanoyl, n-C14:0) + Diphosphate + AMP C10H12N5O7P  (cytosol)

90. 2-acyl-glycerophospho-glycerol acyltransferase (n-C14:0) (2AGPGAT140)
   2-Acyl-sn-glycero-3-phosphoglycerol (n-C14:0) + ATP C10H12N5O13P3 + Tetradecanoate (n-C14:0) -> Diphosphate + AMP C10H12N5O7P + Phosphatidylglycerol (ditetradecanoyl, n-C14:0)  (cytosol)

91. Acyl-(acyl carrier protein):phosphate acyltransferase (C14:1) (ACPPAT141)
   H+ + Phosphate + Cis-tetradec-7-enoyl-[acyl-carrier protein] (n-C14:1) -> Tetradecanoyl-phosphate (n-C14:1) + ACP  (cytosol)

92. Acylphosphatase (C14:1) (APH141)
   H2O + Tetradecanoyl-phosphate (n-C14:1) -> 2 H+ + Tetradecenoate (n-C14:1) + Phosphate  (cytosol)

93. 2-acyl-glycerophospho-ethanolamine acyltransferase (n-C14:1) (2AGPEAT141)
   2-Acyl-sn-glycero-3-phosphoethanolamine (n-C14:1) + ATP C10H12N5O13P3 + Tetradecenoate (n-C14:1) -> Diphosphate + AMP C10H12N5O7P + Phosphatidylethanolamine (ditetradec-7-enoyl, n-C14:1)  (cytosol)

94. Acyl-(acyl carrier protein):phosphate acyltransferase (C16:0) (ACPPAT160)
   H+ + Palmitoyl-ACP (n-C16:0ACP) + Phosphate -> Hexadecanoyl-phosphate (n-C16:0) + ACP  (cytosol)

95. Acylphosphatase (C16:0) (APH160)
   H2O + Hexadecanoyl-phosphate (n-C16:0) -> 2 H+ + Hexadecanoate (n-C16:0) + Phosphate  (cytosol)

96. 2-acyl-glycerophospho-ethanolamine acyltransferase (n-C16:0) (2AGPEAT160), EC 2.3.1.40
   2-Acyl-sn-glycero-3-phosphoethanolamine (n-C16:0) + ATP C10H12N5O13P3 + Hexadecanoate (n-C16:0) -> Phosphatidylethanolamine (dihexadecanoyl, n-C16:0) + Diphosphate + AMP C10H12N5O7P  (cytosol)

97. 2-acyl-glycerophospho-glycerol acyltransferase (n-C16:0) (2AGPGAT160)
   2-Acyl-sn-glycero-3-phosphoglycerol (n-C16:0) + ATP C10H12N5O13P3 + Hexadecanoate (n-C16:0) -> Phosphatidylglycerol (dihexadecanoyl, n-C16:0) + Diphosphate + AMP C10H12N5O7P  (cytosol)

98. Acyl-(acyl carrier protein):phosphate acyltransferase (C16:1) (ACPPAT161)
   H+ + Cis-hexadec-9-enoyl-[acyl-carrier protein] (n-C16:1) + Phosphate -> ACP + Hexadecanoyl-phosphate (n-C16:1)  (cytosol)

99. Acylphosphatase (C16:1) (APH161)
   H2O + Hexadecanoyl-phosphate (n-C16:1) -> 2 H+ + Hexadecenoate (n-C16:1) + Phosphate  (cytosol)

100. 2-acyl-glycerophospho-ethanolamine acyltransferase (n-C16:1) (2AGPEAT161)
   2-Acyl-sn-glycero-3-phosphoethanolamine (n-C16:1) + ATP C10H12N5O13P3 + Hexadecenoate (n-C16:1) -> Phosphatidylethanolamine (dihexadec-9enoyl, n-C16:1) + Diphosphate + AMP C10H12N5O7P  (cytosol)

101. Cyclopropane fatty acid synthase (Phosphatidylethanolamine, n-C16:0) (CFAS160E), EC 2.1.1.79
   2 S-Adenosyl-L-methionine + Phosphatidylethanolamine (dihexadec-9enoyl, n-C16:1) -> 2 H+ + Cyclopropane phosphatidylethanolamine (dihexadec-9,10-cyclo-anoyl, n-C16:0 cyclo) + 2 S-Adenosyl-L-homocysteine  (cytosol)

102. 2-acyl-glycerophospho-glycerol acyltransferase (n-C16:1) (2AGPGAT161)
   2-Acyl-sn-glycero-3-phosphoglycerol (n-C16:1) + ATP C10H12N5O13P3 + Hexadecenoate (n-C16:1) -> Diphosphate + AMP C10H12N5O7P + Phosphatidylglycerol (dihexadec-9-enoyl, n-C16:1)  (cytosol)

103. Acyl-(acyl carrier protein):phosphate acyltransferase (C18:0) (ACPPAT180)
   H+ + Octadecanoyl-ACP (n-C18:0ACP) + Phosphate -> ACP + Octadecanoyl-phosphate (n-C18:0)  (cytosol)

104. Acylphosphatase (C18:0) (APH180)
   H2O + Octadecanoyl-phosphate (n-C18:0) -> 2 H+ + Octadecanoate (n-C18:0) + Phosphate  (cytosol)

105. 2-acyl-glycerophospho-ethanolamine acyltransferase (n-C18:0) (2AGPEAT180), EC 2.3.1.40
   2-Acyl-sn-glycero-3-phosphoethanolamine (n-C18:0) + ATP C10H12N5O13P3 + Octadecanoate (n-C18:0) -> Phosphatidylethanolamine (dioctadecanoyl, n-C18:0) + Diphosphate + AMP C10H12N5O7P  (cytosol)

106. 2-acyl-glycerophospho-glycerol acyltransferase (n-C18:0) (2AGPGAT180)
   2-Acyl-sn-glycero-3-phosphoglycerol (n-C18:0) + ATP C10H12N5O13P3 + Octadecanoate (n-C18:0) -> Phosphatidylglycerol (dioctadecanoyl, n-C18:0) + Diphosphate + AMP C10H12N5O7P  (cytosol)

107. Acyl-(acyl carrier protein):phosphate acyltransferase (C18:1) (ACPPAT181)
   H+ + Cis-octadec-11-enoyl-[acyl-carrier protein] (n-C18:1) + Phosphate -> ACP + Octadecanoyl-phosphate (n-C18:1)  (cytosol)

108. Acylphosphatase (C18:1) (APH181)
   H2O + Octadecanoyl-phosphate (n-C18:1) -> 2 H+ + Octadecenoate (n-C18:1) + Phosphate  (cytosol)

109. 2-acyl-glycerophospho-glycerol acyltransferase (n-C18:1) (2AGPGAT181)
   2-Acyl-sn-glycero-3-phosphoglycerol (n-C18:1) + ATP C10H12N5O13P3 + Octadecenoate (n-C18:1) -> Diphosphate + Phosphatidylglycerol (dioctadec-11-enoyl, n-C18:1) + AMP C10H12N5O7P  (cytosol)

110. Apolipoprotein N-acyltransferase (phosphatidylethanolamine, periplasm) (ALPATE160pp)
   Applipoprotein + Phosphatidylethanolamine (dihexadecanoyl, n-C16:0) -> 2-Acyl-sn-glycero-3-phosphoethanolamine (n-C16:0) + Lipoprotein  (periplasm)

111. Aldose reductase (acetol) (ALR4x)
   Acetol cytosol + H+ + Nicotinamide adenine dinucleotide - reduced -> Nicotinamide adenine dinucleotide + (R)-Propane-1,2-diol  (cytosol)

112. Cardiolipin hydrolase (periplasm, n-C12:0) (CLPNH120pp)
   Cardiolipin (tetradodecanoyl, n-C12:0) + H2O -> Phosphatidylglycerol (didodecanoyl, n-C12:0) + 1,2-didodecanoyl-sn-glycerol 3-phosphate + H+  (periplasm)

113. Phosphatidate phosphatase (periplasmic, n-C12:0) (PAPA120pp)
   H2O + 1,2-didodecanoyl-sn-glycerol 3-phosphate -> 1,2-Diacyl-sn-glycerol (didodecanoyl, n-C12:0) + Phosphate  (periplasm)